Fatty acid degradation - Listeria monocytogenes SLCC7179 (serotype 3a)
KEGG pathway lmos00071
Organism: Listeria monocytogenes SLCC7179 (serotype 3a) (Prokaryotes > Bacteria > Bacilli > Listeria)
Derived from the reference map by orthology, which does not show that the pathway is active here.
Class: Metabolism > Lipid metabolism

[Reactions]
  3-Oxohexanoyl-CoA <=> Butanoyl-CoA + Acetyl-CoA. Acetyl-CoA + Butanoyl-CoA <=> CoA + 3-Oxohexanoyl-CoA (R01177, EC 2.3.1.9). Catalysed by acetyl-CoA C-acetyltransferase: LMOSLCC7179_1386.
  Acetoacetyl-CoA <=> Acetyl-CoA. 2 Acetyl-CoA <=> CoA + Acetoacetyl-CoA (R00238, EC 2.3.1.9). Catalysed by acetyl-CoA C-acetyltransferase: LMOSLCC7179_1386.
  Primary alcohol <=> Aldehyde. Primary alcohol + NAD+ <=> Aldehyde + NADH + H+ (R00623, EC 1.1.1.1). Catalysed by acetaldehyde dehydrogenase / alcohol dehydrogenase: adhE (LMOSLCC7179_1608).
